One subsystem of Path2Models BMID000000140400, a genome-scale metabolic model of Eubacterium limosum (strain KIST612): 1 reaction and 9 genes.
The model assigns no subsystems; reactions are grouped by the KEGG pathway of their KEGG reaction, so a group may be only a fragment of its pathway. Arrows are two-way because the pipeline did not curate directions.

1. R08034, EC 1.12.7.2, 1.12.99.6, 1.2.7.1, 1.2.7.4, 1.2.99.2, 2.1.1.245
   2,4-Diamino-6-nitrotoluene <=> 2,4-Diamino-6-hydroxylaminotoluene  (intracellular)
   Genes: ELI_0277 or ELI_0278 or ELI_0279 or ELI_0280 or ELI_2787 or ELI_2788 or ELI_2789 or ELI_2790 or ELI_3603

Genes: ELI_0277, ELI_0278, ELI_0279, ELI_0280, ELI_2787, ELI_2788, ELI_2789, ELI_2790, ELI_3603

Subsystem: Nitrotoluene degradation